A KEGG organism pathway
Organism: Idiomarina sp. OT37-5b (Prokaryotes > Bacteria > other Gammaproteobacteria > Idiomarina)
Genes are placed on KEGG's reference pathway by orthology. The organism may not use every step.
Only part of this genome's gene assignments is listed here.

Reactions:
Malonyl-CoA + Acyl-carrier protein => Malonyl-[acyl-carrier protein]. Malonyl-CoA + Acyl-carrier protein <=> CoA + Malonyl-[acyl-carrier protein] (R01626, EC 2.3.1.39). Catalysed by [acyl-carrier-protein] S-malonyltransferase: fabD (C5610_06445).
Apo-[acyl-carrier protein] => Acyl-carrier protein. CoA + Apo-[acyl-carrier protein] <=> Adenosine 3',5'-bisphosphate + Acyl-carrier protein (R01625, EC 2.7.8.7). Catalysed by holo-[acyl-carrier protein] synthase: C5610_04955.

The pathway described above: Mycolic acid biosynthesis - Idiomarina sp. OT37-5b
KEGG pathway idt00074
Class: Metabolism > Lipid metabolism
